# De Novo Triacylglycerol Biosynthesis TG(16:0/14:0/18:1(11Z)) (PW169756)

Organism: Rattus norvegicus
Category: Metabolic
Propagated by homology from PW018493

## Summary
A triglyceride (TG, triacylglycerol, TAG, or triacylglyceride) is an ester derived from glycerol and three fatty acids. Triglycerides are the main constituents of body fat in humans and other animals, as well as vegetable fat. They are also present in the blood to enable the bidirectional transference of adipose fat and blood glucose from the liver, and are a major component of human skin oils. (Wikipedia) De novo biosynthesis of triglycerides is also known as the phosphatidic acid pathway, and it is mainly associated with the liver and adipose tissue. All membrane-localized enzymes are coloured dark green in the image. First, dihydroxyacetone phosphate (or glycerone phosphate) from glycolysis is used by the cytosolic enzyme glycerol-3-phosphate dehydrogenase [NAD(+)] to synthesize sn-glycerol 3-phosphate. Second, the mitochondrial outer membrane enzyme glycerol-3-phosphate acyltransferase esterifies an acyl-group to the sn-1 position of sn-glycerol 3-phosphate to form 1-acyl-sn-glycerol 3-phosphate (lysophosphatidic acid or LPA). The next three steps are localized to the endoplasmic reticulum membrane. The enzyme 1-acyl-sn-glycerol-3-phosphate acyltransferase converts LPA into phosphatidic acid (1,2-diacyl-sn-glycerol 3-phosphate) by esterifying an acyl-group to the sn-2 position of the glycerol backbone. Next, magnesium-dependent phosphatidate phosphatase catalyzes the conversion of phosphatidic acid into diacylglycerol. Last, the enzyme diacylglycerol O-acyltransferase synthesizes triacylglycerol from diacylglycerol and a fatty acyl-CoA.

## Reactions among these elements
1. Dihydroxyacetone phosphate + NADH => Glycerol 3-phosphate + NAD; catalyst: Glycerol-3-phosphate dehydrogenase [NAD(+)], cytoplasmic
2. LysoPA(16:0/0:0) + Tetradecanoyl-CoA  => Coenzyme A + PA(16:0/14:0); catalyst: 1-Acyl-sn-glycerol-3-phosphate acyltransferase
3. PA(16:0/14:0) + Water => DG(16:0/14:0/0:0) + Phosphate; catalyst: Phosphatidate phosphatase
4. DG(16:0/14:0/0:0) + cis-Vaccenoyl-CoA => TG(16:0/14:0/18:1(11Z)) + Coenzyme A; catalyst: Diacylglycerol O-acyltransferase

## Proteins
Glycerol-3-phosphate dehydrogenase [NAD(+)], cytoplasmic (Gpd1, Q5I0F4)

## Metabolites
cis-Vaccenoyl-CoA; Coenzyme A; DG(16:0/14:0/0:0); Dihydroxyacetone phosphate; Glycerol 3-phosphate; Hydrogen Ion; LysoPA(16:0/0:0); NAD; NADH; PA(16:0/14:0); Phosphate; Tetradecanoyl-CoA ; TG(16:0/14:0/18:1(11Z)); Water